One subsystem of Path2Models BMID000000142005, a genome-scale metabolic model of Myxococcus fulvus (strain ATCC BAA-855 / HW-1): 1 reaction and 1 gene.
The model assigns no subsystems; reactions are grouped by the KEGG pathway of their KEGG reaction, so a group may be only a fragment of its pathway. Arrows are two-way because the pipeline did not curate directions.

- 2 H(+) + NADH(2-) + flavin mononucleotide ⇌ FMNH2 + NAD(+) in the intracellular. FMNH2:NAD+ oxidoreductase (EC 1.5.1.-, 1.5.1.29, 1.5.1.39, 1.5.1.41, 1.5.1.42), encoded by MetaCyc_GJEO_4799_MONOMER.

Subsystem: Biosynthesis of type II polyketide products